GCA_900637515.1 (dienerlab/2026_strain_course): purine deoxyribonucleosides salvage
Organism: an organism or community that the file does not name
15 reactions and 3 genes.

1. ATP:2'-deoxy-5-hydroxymethylcytidine-5'-diphosphate phosphotransferase, EC 2.7.4.6
   ATP + 2'-Deoxy-5-hydroxymethylcytidine-5'-diphosphate <=> ADP + 2'-Deoxy-5-hydroxymethylcytidine-5'-triphosphate  (cytosol)

2. ATP:UDP phosphotransferase, EC 2.7.4.6
   ATP + UDP <=> ADP + UTP  (cytosol)

3. ATP:GDP phosphotransferase, EC 2.7.4.6
   ATP + GDP <=> ADP + GTP  (cytosol)

4. ATP:nucleoside-diphosphate phosphotransferase, EC 2.7.4.6
   ATP + NDP <=> ADP + NTP  (cytosol)

5. ATP:CDP phosphotransferase, EC 2.7.4.6
   ATP + CDP <=> ADP + CTP  (cytosol)

6. ATP:IDP phosphotransferase, EC 2.7.4.6
   ATP + IDP <=> ADP + ITP  (cytosol)

7. ATP:dAMP phosphotransferase, EC 2.7.4.3
   H+ + ATP + dAMP <=> ADP + dADP  (cytosol)
   Genes: LR134375_1_1523

8. ATP:dADP phosphotransferase, EC 2.7.4.6
   ATP + dADP <=> ADP + dATP  (cytosol)

9. ATP:(d)GMP phosphotransferase, EC 2.7.4.8
   H+ + ATP + dGMP <=> ADP + dGDP  (cytosol)
   Genes: LR134375_1_1064

10. ATP:dGDP phosphotransferase, EC 2.7.4.6
   ATP + dGDP <=> ADP + dGTP  (cytosol)

11. ATP:dTDP phosphotransferase, EC 2.7.4.6
   ATP + dTDP <=> ADP + TTP  (cytosol)

12. ATP:dCDP phosphotransferase, EC 2.7.4.6
   ATP + dCDP <=> ADP + dCTP  (cytosol)

13. ATP:dUDP phosphotransferase, EC 2.7.4.6
   ATP + dUDP <=> ADP + dUTP  (cytosol)

14. ATP:dIDP phosphotransferase, EC 2.7.4.6
   ATP + dIDP <=> ADP + dITP  (cytosol)

15. ATP:deoxynucleoside-phosphate phosphotransferase, EC 2.7.4.25, 2.7.4.14, 2.7.4.13
   ATP + Deoxynucleoside phosphate <=> ADP + Deoxynucleoside diphosphate  (cytosol)
   Genes: LR134375_1_1076

Genes: LR134375_1_1523, LR134375_1_1064, LR134375_1_1076